One subsystem of iYL1228 strain model KP12781, a genome-scale metabolic model of Klebsiella pneumoniae strain KP12781: 240 reactions and 4 genes (part 1 of 2).

1. 23cAMP transport via diffusion (extracellular to periplasm)
   2',3'-Cyclic AMP [extracellular space] <=> 2',3'-Cyclic AMP [periplasm]
   Genes: ompC or KPN_02430 or ompN

2. 23cCMP transport via diffusion (extracellular to periplasm)
   2',3'-Cyclic CMP [extracellular space] <=> 2',3'-Cyclic CMP [periplasm]
   Genes: ompC or KPN_02430 or ompN

3. 23cGMP transport via diffusion (extracellular to periplasm)
   2',3'-Cyclic GMP [extracellular space] <=> 2',3'-Cyclic GMP [periplasm]
   Genes: ompC or KPN_02430 or ompN

4. 23cUMP transport via diffusion (extracellular to periplasm)
   2',3'-Cyclic UMP [extracellular space] <=> 2',3'-Cyclic UMP [periplasm]
   Genes: ompC or KPN_02430 or ompN

5. 2,3-diaminopropionate transport via diffusion
   2,3-diaminopropionate [extracellular space] <=> 2,3-diaminopropionate [periplasm]
   Genes: ompC or KPN_02430 or ompN

6. Meso-2,6-Diaminoheptanedioate transport via diffusion (extracellular to periplasm)
   Meso-2,6-Diaminoheptanedioate [extracellular space] <=> Meso-2,6-Diaminoheptanedioate [periplasm]
   Genes: ompC or KPN_02430 or ompN

7. Dihydroxyphenylacetaldehyde transport via diffusion (extracellular to periplasm)
   3,4-Dihydroxyphenylacetaldehyde [extracellular space] <=> 3,4-Dihydroxyphenylacetaldehyde [periplasm]
   Genes: ompC or KPN_02430 or ompN

8. 3AMP transport via diffusion (extracellular to periplasm)
   3 AMP C10H12N5O7P [extracellular space] <=> 3 AMP C10H12N5O7P [periplasm]
   Genes: ompC or KPN_02430 or ompN

9. 3CMP transport via diffusion (extracellular to periplasm)
   3 CMP C9H12N3O8P [extracellular space] <=> 3 CMP C9H12N3O8P [periplasm]
   Genes: ompC or KPN_02430 or ompN

10. 3GMP transport via diffusion (extracellular to periplasm)
   Guanosine 3 phosphate C10H12N5O8P [extracellular space] <=> Guanosine 3 phosphate C10H12N5O8P [periplasm]
   Genes: ompC or KPN_02430 or ompN

11. LalaDgluMdap (tripeptide) transport via diffusion (extracellular to periplasm)
   L-alanine-D-glutamate-meso-2,6-diaminoheptanedioate [extracellular space] <=> L-alanine-D-glutamate-meso-2,6-diaminoheptanedioate [periplasm]
   Genes: ompC or KPN_02430 or ompN

12. 3UMP transport via diffusion (extracellular to periplasm)
   3 UMP C9H11N2O9P [extracellular space] <=> 3 UMP C9H11N2O9P [periplasm]
   Genes: ompC or KPN_02430 or ompN

13. 4-hydroxyphenylacetaldehyde transport via diffusion (extracellular to periplasm)
   4-Hydroxyphenylacetaldehyde [extracellular space] <=> 4-Hydroxyphenylacetaldehyde [periplasm]
   Genes: ompC or KPN_02430 or ompN

14. LalaDgluMdapDala (pentapeptide) transport via diffusion (extracellular to periplasm)
   L-alanine-D-glutamate-meso-2,6-diaminoheptanedioate-D-alanine [extracellular space] <=> L-alanine-D-glutamate-meso-2,6-diaminoheptanedioate-D-alanine [periplasm]
   Genes: ompC or KPN_02430 or ompN

15. 5-Dehydro-D-gluconate transport via diffusion (extracellular to periplasm)
   5-Dehydro-D-gluconate [extracellular space] <=> 5-Dehydro-D-gluconate [periplasm]
   Genes: ompC or KPN_02430 or ompN

16. 4-aminobutyrate transport via diffusion (extracellular to periplasm)
   4-Aminobutanoate [periplasm] => 4-Aminobutanoate [extracellular space]
   Genes: ompC or KPN_02430 or ompN

17. Acetaldehyde transport via diffusion (extracellular to periplasm)
   Acetaldehyde [extracellular space] <=> Acetaldehyde [periplasm]
   Genes: ompC or KPN_02430 or ompN

18. N-acetyl-D-galactosamine 1-phosphate transport via diffusion (extracellular to periplasm)
   N-Acetyl-D-galactosamine 1-phosphate [extracellular space] <=> N-Acetyl-D-galactosamine 1-phosphate [periplasm]
   Genes: ompC or KPN_02430 or ompN

19. N-acetyl-D-galactosamine transport via diffusion (extracellular to periplasm)
   N-Acetyl-D-galactosamine [extracellular space] <=> N-Acetyl-D-galactosamine [periplasm]
   Genes: ompC or KPN_02430 or ompN

20. N-acetyl-D-glucosamine 1-phosphate transport via diffusion (extracellular to periplasm)
   N-Acetyl-D-glucosamine 1-phosphate [extracellular space] <=> N-Acetyl-D-glucosamine 1-phosphate [periplasm]
   Genes: ompC or KPN_02430 or ompN

21. N-Acetyl-D-glucosamine transport via diffusion (extracellular to periplasm)
   N-Acetyl-D-glucosamine [extracellular space] <=> N-Acetyl-D-glucosamine [periplasm]
   Genes: ompC or KPN_02430 or ompN

22. N-acetyl-D-mannosamine transport via diffusion (extracellular to periplasm)
   N-Acetyl-D-mannosamine [periplasm] => N-Acetyl-D-mannosamine [extracellular space]
   Genes: ompC or KPN_02430 or ompN

23. N-acetylmuramate transport via diffusion (extracellular to periplasm)
   N-Acetylmuramate [extracellular space] => N-Acetylmuramate [periplasm]
   Genes: ompC or KPN_02430 or ompN

24. O-Acetyl-L-serine transport via diffusion (extracellular to periplasm)
   O-Acetyl-L-serine [extracellular space] <=> O-Acetyl-L-serine [periplasm]
   Genes: ompC or KPN_02430 or ompN

25. Acetate transport via diffusion (extracellular to periplasm)
   Acetate [extracellular space] <=> Acetate [periplasm]
   Genes: ompC or KPN_02430 or ompN

26. Adenine transport via diffusion (extracellular to periplasm)
   Adenine [extracellular space] <=> Adenine [periplasm]
   Genes: ompC or KPN_02430 or ompN

27. Agmatine transport via diffusion (extracellular to periplasm)
   Agmatine [extracellular space] <=> Agmatine [periplasm]
   Genes: ompC or KPN_02430 or ompN

28. Alpha-ketoglutarate transport via diffusion (extracellular to periplasm)
   2-Oxoglutarate [periplasm] => 2-Oxoglutarate [extracellular space]
   Genes: ompC or KPN_02430 or ompN

29. D-alanyl-D-alanine (DalaDala) transport via diffusion (extracellular to periplasm)
   D-Alanyl-D-alanine [extracellular space] <=> D-Alanyl-D-alanine [periplasm]
   Genes: ompC or KPN_02430 or ompN

30. L-alanine transport via diffusion (extracellular to periplasm)
   L-Alanine [extracellular space] <=> L-Alanine [periplasm]
   Genes: ompC or KPN_02430 or ompN

31. Allose transport via diffusion (extracellular to periplasm)
   D-Allose [extracellular space] <=> D-Allose [periplasm]
   Genes: ompC or KPN_02430 or ompN

32. AMP transport via diffusion (extracellular to periplasm)
   AMP C10H12N5O7P [extracellular space] <=> AMP C10H12N5O7P [periplasm]
   Genes: ompC or KPN_02430 or ompN

33. GlcNAc-anhMurNAc transport via diffusion (extracellular to periplasm)
   N-Acetyl-D-glucosamine(anhydrous)N-Acetylmuramic acid [extracellular space] <=> N-Acetyl-D-glucosamine(anhydrous)N-Acetylmuramic acid [periplasm]
   Genes: ompC or KPN_02430 or ompN

34. L-arabinose transport via diffusion (extracellular to periplasm)
   L-Arabinose [extracellular space] <=> L-Arabinose [periplasm]
   Genes: ompC or KPN_02430 or ompN

35. L-arginine transport via diffusion (extracellular to periplasm)
   L-Arginine [extracellular space] <=> L-Arginine [periplasm]
   Genes: ompC or KPN_02430 or ompN

36. L-ascorbate transport via diffusion (extracellular to periplasm)
   L-Ascorbate [extracellular space] <=> L-Ascorbate [periplasm]
   Genes: ompC or KPN_02430 or ompN

37. L-asparagine transport via diffusion (extracellular to periplasm)
   L-Asparagine [extracellular space] <=> L-Asparagine [periplasm]
   Genes: ompC or KPN_02430 or ompN

38. Arsenite transport via diffusion (extracellular to periplasm)
   Arsenite [extracellular space] <=> Arsenite [periplasm]
   Genes: ompC or KPN_02430 or ompN

39. L-aspartate transport via diffusion (extracellular to periplasm)
   L-Aspartate [extracellular space] <=> L-Aspartate [periplasm]
   Genes: ompC or KPN_02430 or ompN

40. Beta-alanine transport via diffusion (extracellular to periplasm)
   Beta-Alanine [extracellular space] <=> Beta-Alanine [periplasm]
   Genes: ompC or KPN_02430 or ompN

41. Butanesulfonate transport via diffusion (extracellular to periplasm)
   Butanesulfonate [extracellular space] <=> Butanesulfonate [periplasm]
   Genes: ompC or KPN_02430 or ompN

42. Butyrate transport via diffusion (extracellular to periplasm)
   Butyrate (n-C4:0) [extracellular space] <=> Butyrate (n-C4:0) [periplasm]
   Genes: ompC or KPN_02430 or ompN

43. Calcium (Ca+2) transport via diffusion (extracellular to periplasm), EC 3.6.3.8
   Calcium [extracellular space] <=> Calcium [periplasm]
   Genes: ompC or KPN_02430 or ompN

44. Cadmium (Cd+2) transport via diffusion (extracellular to periplasm)
   Cadmium [extracellular space] <=> Cadmium [periplasm]
   Genes: ompC or KPN_02430 or ompN

45. L-Cysteinylglycine transport via diffusion (extracellular to periplasm)
   Cys Gly C5H10N2O3S [extracellular space] <=> Cys Gly C5H10N2O3S [periplasm]
   Genes: ompC or KPN_02430 or ompN

46. Choline transport via diffusion (extracellular to periplasm)
   Choline C5H14NO [extracellular space] <=> Choline C5H14NO [periplasm]
   Genes: ompC or KPN_02430 or ompN

47. Chloride (Cl-1) transport via diffusion (extracellular to periplasm)
   Chloride [extracellular space] <=> Chloride [periplasm]
   Genes: ompC or KPN_02430 or ompN

48. CMP transport via diffusion (extracellular to periplasm)
   CMP C9H12N3O8P [extracellular space] <=> CMP C9H12N3O8P [periplasm]
   Genes: ompC or KPN_02430 or ompN

49. CO2 transport via diffusion (extracellular to periplasm)
   CO2 [extracellular space] <=> CO2 [periplasm]
   Genes: ompC or KPN_02430 or ompN

50. Cobalt (Co+2) transport via diffusion (extracellular to periplasm)
   Co2+ [extracellular space] <=> Co2+ [periplasm]
   Genes: ompC or KPN_02430 or ompN

51. L-carnitine transport via diffusion (extracellular to periplasm)
   L-Carnitine [extracellular space] <=> L-Carnitine [periplasm]
   Genes: ompC or KPN_02430 or ompN

52. Cytosine transport via diffusion (extracellular to periplasm)
   Cytosine [extracellular space] <=> Cytosine [periplasm]
   Genes: ompC or KPN_02430 or ompN

53. Copper (Cu+2) transport via diffusion (extracellular to periplasm)
   Copper [extracellular space] <=> Copper [periplasm]
   Genes: ompC or KPN_02430 or ompN

54. Copper (Cu+1) transport via diffusion (extracellular to periplasm)
   Cu+ [extracellular space] <=> Cu+ [periplasm]
   Genes: ompC or KPN_02430 or ompN

55. Cyanide transport via diffusion (extracellular to periplasm)
   Hydrogen cyanide [extracellular space] <=> Hydrogen cyanide [periplasm]
   Genes: ompC or KPN_02430 or ompN

56. Cyanate transport via diffusion (extracellular to periplasm)
   Cyanate [extracellular space] <=> Cyanate [periplasm]
   Genes: ompC or KPN_02430 or ompN

57. D-cysteine transport via diffusion (extracellular to periplasm)
   D-Cysteine [extracellular space] <=> D-Cysteine [periplasm]
   Genes: ompC or KPN_02430 or ompN

58. L-cysteine transport via diffusion (extracellular to periplasm)
   L-Cysteine [extracellular space] <=> L-Cysteine [periplasm]
   Genes: ompC or KPN_02430 or ompN

59. Cytidine transport via diffusion (extracellular to periplasm)
   Cytidine [extracellular space] <=> Cytidine [periplasm]
   Genes: ompC or KPN_02430 or ompN

60. D-lactate transport via diffusion (extracellular to periplasm)
   D-Lactate [extracellular space] <=> D-Lactate [periplasm]
   Genes: ompC or KPN_02430 or ompN

61. D-Alanine transport via diffusion (extracellular to periplasm)
   D-Alanine [extracellular space] <=> D-Alanine [periplasm]
   Genes: ompC or KPN_02430 or ompN

62. DAMP transport via diffusion (extracellular to periplasm)
   DAMP C10H12N5O6P [extracellular space] <=> DAMP C10H12N5O6P [periplasm]
   Genes: ompC or KPN_02430 or ompN

63. 1,5-Diaminopentane transport via diffusion (extracellular to periplasm)
   1,5-Diaminopentane [extracellular space] <=> 1,5-Diaminopentane [periplasm]
   Genes: ompC or KPN_02430 or ompN

64. Decanoate transport via diffusion (extracellular to periplasm)
   Decanoate (n-C10:0) [periplasm] => Decanoate (n-C10:0) [extracellular space]
   Genes: ompC or KPN_02430 or ompN

65. DCMP transport via diffusion (extracellular to periplasm)
   DCMP C9H12N3O7P [extracellular space] <=> DCMP C9H12N3O7P [periplasm]
   Genes: ompC or KPN_02430 or ompN

66. 2-dehydro-3-deoxy-D-gluconate transport via diffusion (extracellular to periplasm)
   2-Dehydro-3-deoxy-D-gluconate [extracellular space] <=> 2-Dehydro-3-deoxy-D-gluconate [periplasm]
   Genes: ompC or KPN_02430 or ompN

67. DGMP transport via diffusion (extracellular to periplasm)
   DGMP C10H12N5O7P [extracellular space] <=> DGMP C10H12N5O7P [periplasm]
   Genes: ompC or KPN_02430 or ompN

68. Deoxyguanosine transport via diffusion (extracellular to periplasm)
   Deoxyguanosine [extracellular space] <=> Deoxyguanosine [periplasm]
   Genes: ompC or KPN_02430 or ompN

69. Dihydroxyacetone transport via diffusion (extracellular to periplasm)
   Dihydroxyacetone [extracellular space] <=> Dihydroxyacetone [periplasm]
   Genes: ompC or KPN_02430 or ompN

70. DIMP transport via diffusion (extracellular to periplasm)
   DIMP C10H12N4O7P [extracellular space] <=> DIMP C10H12N4O7P [periplasm]
   Genes: ompC or KPN_02430 or ompN

71. Deoxyinosine transport via diffusion (extracellular to periplasm)
   Deoxyinosine [extracellular space] <=> Deoxyinosine [periplasm]
   Genes: ompC or KPN_02430 or ompN

72. Dimethyl sulfoxide transport via diffusion (extracellular to periplasm)
   Dimethyl sulfoxide [extracellular space] <=> Dimethyl sulfoxide [periplasm]
   Genes: ompC or KPN_02430 or ompN

73. Dimethyl sulfide transport via diffusion (extracellular to periplasm)
   Dimethyl sulfide [extracellular space] <=> Dimethyl sulfide [periplasm]
   Genes: ompC or KPN_02430 or ompN

74. Dopamine transport via diffusion (extracellular to periplasm)
   Dopamine [extracellular space] <=> Dopamine [periplasm]
   Genes: ompC or KPN_02430 or ompN

75. D-serine transport via diffusion (extracellular to periplasm)
   D-Serine [extracellular space] <=> D-Serine [periplasm]
   Genes: ompC or KPN_02430 or ompN

76. DTMP transport via diffusion (extracellular to periplasm)
   DTMP C10H13N2O8P [extracellular space] <=> DTMP C10H13N2O8P [periplasm]
   Genes: ompC or KPN_02430 or ompN

77. DUMP transport via diffusion (extracellular to periplasm)
   DUMP C9H11N2O8P [extracellular space] <=> DUMP C9H11N2O8P [periplasm]
   Genes: ompC or KPN_02430 or ompN

78. Ethanolamine transport via diffusion (extracellular)
   Ethanolamine [extracellular space] <=> Ethanolamine [periplasm]
   Genes: ompC or KPN_02430 or ompN

79. Ethanesulfonate transport via diffusion (extracellular to periplasm)
   Ethanesulfonate [extracellular space] <=> Ethanesulfonate [periplasm]
   Genes: ompC or KPN_02430 or ompN

80. Ethanol transport via diffusion (extracellular to periplasm)
   Ethanol [extracellular space] <=> Ethanol [periplasm]
   Genes: ompC or KPN_02430 or ompN

81. Fructose 6-phosphate transport via diffusion (extracellular to periplasm)
   D-Fructose 6-phosphate [extracellular space] <=> D-Fructose 6-phosphate [periplasm]
   Genes: ompC or KPN_02430 or ompN

82. Formaldehyde transport via diffusion (extracellular to periplasm)
   Formaldehyde [extracellular space] <=> Formaldehyde [periplasm]
   Genes: ompC or KPN_02430 or ompN

83. Iron (II) transport via diffusion (extracellular to periplasm)
   Fe2+ [extracellular space] <=> Fe2+ [periplasm]
   Genes: ompC or KPN_02430 or ompN

84. Iron (III) transport via diffusion (extracellular to periplasm)
   Iron (Fe3+) [extracellular space] <=> Iron (Fe3+) [periplasm]
   Genes: ompC or KPN_02430 or ompN

85. Formate transport via diffusion (extracellular to periplasm)
   Formate [periplasm] => Formate [extracellular space]
   Genes: ompC or KPN_02430 or ompN

86. Fructoselysine transporter via diffusion (extracellular)
   Fructoselysine [extracellular space] <=> Fructoselysine [periplasm]
   Genes: ompC or KPN_02430 or ompN

87. D-fructuronate transport via diffusion (extracellular)
   D-Fructuronate [extracellular space] <=> D-Fructuronate [periplasm]
   Genes: ompC or KPN_02430 or ompN

88. D-fructose transport via diffusion (extracellular to periplasm)
   D-Fructose [extracellular space] <=> D-Fructose [periplasm]
   Genes: ompC or KPN_02430 or ompN

89. L-fucose transport via diffusion (extracellular to periplasm)
   L-Fucose [extracellular space] <=> L-Fucose [periplasm]
   Genes: ompC or KPN_02430 or ompN

90. Fumarate transport via diffusion (extracellular to periplasm)
   Fumarate [periplasm] => Fumarate [extracellular space]
   Genes: ompC or KPN_02430 or ompN

91. D-glucose 1-phosphate transport via diffusion
   D-Glucose 1-phosphate [extracellular space] <=> D-Glucose 1-phosphate [periplasm]
   Genes: ompC or KPN_02430 or ompN

92. Glycero-3-phosphocholine transport via diffusion (extracellular to periplasm)
   Sn-Glycero-3-phosphocholine [extracellular space] <=> Sn-Glycero-3-phosphocholine [periplasm]
   Genes: ompC or KPN_02430 or ompN

93. Glycero-3-phosphoethanolamine transport via diffusion (extracellular to periplasm)
   Sn-Glycero-3-phosphoethanolamine [extracellular space] <=> Sn-Glycero-3-phosphoethanolamine [periplasm]
   Genes: ompC or KPN_02430 or ompN

94. Glycerophoglycerol transport via diffusion (extracellular to periplasm)
   Glycerophosphoglycerol [extracellular space] <=> Glycerophosphoglycerol [periplasm]
   Genes: ompC or KPN_02430 or ompN

95. Glycero-3-phospho-1-inositol transport via diffusion (extracellular to periplasm)
   Sn-Glycero-3-phospho-1-inositol [extracellular space] <=> Sn-Glycero-3-phospho-1-inositol [periplasm]
   Genes: ompC or KPN_02430 or ompN

96. Glycerophosphserine transport via diffusion (extracellular to periplasm)
   Glycerophosphoserine [extracellular space] <=> Glycerophosphoserine [periplasm]
   Genes: ompC or KPN_02430 or ompN

97. Glucose 6-phosphate transport via diffusion (extracellular to periplasm)
   D-Glucose 6-phosphate [extracellular space] <=> D-Glucose 6-phosphate [periplasm]
   Genes: ompC or KPN_02430 or ompN

98. D-galactose 1-phosphate transport via diffusion (extracellular to periplasm)
   Alpha-D-Galactose 1-phosphate [extracellular space] <=> Alpha-D-Galactose 1-phosphate [periplasm]
   Genes: ompC or KPN_02430 or ompN

99. Beta D-galactose transport via diffusion (extracellular to periplasm)
   Beta D-Galactose [extracellular space] <=> Beta D-Galactose [periplasm]
   Genes: ompC or KPN_02430 or ompN

100. L-galactonate transport via diffusion (extracellular to periplasm)
   L-Galactonate [extracellular space] <=> L-Galactonate [periplasm]
   Genes: ompC or KPN_02430 or ompN

101. D-galactonate transport via diffusion (extracellular to periplasm)
   D-Galactonate [extracellular space] <=> D-Galactonate [periplasm]
   Genes: ompC or KPN_02430 or ompN

102. D-galactarte transport via diffusion (extracellular to periplasm)
   D-Galactarate [extracellular space] <=> D-Galactarate [periplasm]
   Genes: ompC or KPN_02430 or ompN

103. Galactitol transport via diffusion (extracellular to periplasm)
   Galactitol [extracellular space] <=> Galactitol [periplasm]
   Genes: ompC or KPN_02430 or ompN

104. D-galacturonate transport via diffusion (extracellular to periplasm)
   D-Galacturonate [extracellular space] <=> D-Galacturonate [periplasm]
   Genes: ompC or KPN_02430 or ompN

105. D-galactose transport via diffusion (extracellular to periplasm)
   D-Galactose [extracellular space] <=> D-Galactose [periplasm]
   Genes: ompC or KPN_02430 or ompN

106. D-glucosamine 6-phosphate transport via diffusion (extracellular to periplasm)
   D-Glucosamine 6-phosphate [extracellular space] <=> D-Glucosamine 6-phosphate [periplasm]
   Genes: ompC or KPN_02430 or ompN

107. D-glucosamine transport via diffusion (extracellular to periplasm)
   D-Glucosamine [extracellular space] <=> D-Glucosamine [periplasm]
   Genes: ompC or KPN_02430 or ompN

108. GDP transport via diffusion (extracellular to periplasm)
   GDP C10H12N5O11P2 [extracellular space] <=> GDP C10H12N5O11P2 [periplasm]
   Genes: ompC or KPN_02430 or ompN

109. D-gluconate transport via diffusion (extracellular to periplasm)
   D-Gluconate [extracellular space] <=> D-Gluconate [periplasm]
   Genes: ompC or KPN_02430 or ompN

110. D-glucarate transport via diffusion (extracellular to periplasm)
   D-Glucarate [extracellular space] <=> D-Glucarate [periplasm]
   Genes: ompC or KPN_02430 or ompN

111. D-glucuronate 1-phosphate transport via diffusion (extracellular to periplasm)
   D-Glucuronate 1-phosphate [extracellular space] <=> D-Glucuronate 1-phosphate [periplasm]
   Genes: ompC or KPN_02430 or ompN

112. D-glucuronat transport via diffusion (extracellular to periplasm)
   D-Glucuronate [extracellular space] <=> D-Glucuronate [periplasm]
   Genes: ompC or KPN_02430 or ompN

113. Glucose transport via diffusion (extracellular to periplasm)
   D-Glucose [extracellular space] <=> D-Glucose [periplasm]
   Genes: ompC or KPN_02430 or ompN

114. L-glutamine transport via diffusion (extracellular to periplasm)
   L-Glutamine [extracellular space] <=> L-Glutamine [periplasm]
   Genes: ompC or KPN_02430 or ompN

115. L-glutamate transport via diffusion (extracellular to periplasm)
   L-Glutamate [extracellular space] <=> L-Glutamate [periplasm]
   Genes: ompC or KPN_02430 or ompN

116. Glyceraldehyde transport via diffusion (extracellular to periplasm)
   D-Glyceraldehyde [extracellular space] <=> D-Glyceraldehyde [periplasm]
   Genes: ompC or KPN_02430 or ompN

117. Glycine betaine transport via diffusion (extracellular to periplasm)
   Glycine betaine [extracellular space] <=> Glycine betaine [periplasm]
   Genes: ompC or KPN_02430 or ompN

118. Glycerol-2-phosphate transport via diffusion (extracellular to periplasm)
   Glycerol 2-phosphate [extracellular space] <=> Glycerol 2-phosphate [periplasm]
   Genes: ompC or KPN_02430 or ompN

Subsystem: Transport, Outer Membrane Porin